Path2Models BMID000000141001: alpha-Linolenic acid metabolism
Organism: Maribacter sp. (strain HTCC2170 / KCCM 42371)
9 reactions and 4 genes.
The model assigns no subsystems; reactions are grouped by the KEGG pathway of their KEGG reaction, so a group may be only a fragment of its pathway. Arrows are two-way because the pipeline did not curate directions.

reaction | equation | compartment | EC | gene rule | PMID
R07899 | CoA + OPC4-3-ketoacyl-CoA ⇌ acetyl-CoA(4-) + jasmonoyl-CoA | intracellular | 2.3.1.16 | FB2170_13968 | -
R07895 | CoA + OPC6-3-ketoacyl-CoA ⇌ acetyl-CoA(4-) + OPC4-CoA | intracellular | 2.3.1.16 | FB2170_13968 | -
R07891 | CoA + OPC8-3-ketoacyl-CoA ⇌ acetyl-CoA(4-) + OPC6-CoA | intracellular | 2.3.1.16 | FB2170_13968 | -
R07890 | H(+) + NADH(2-) + OPC8-3-ketoacyl-CoA ⇌ OPC8-3-hydroxyacyl-CoA + NAD(+) | intracellular | 1.1.1.211, 1.1.1.35 | MetaCyc_GH3X_2896_MONOMER | -
R07889 | H2O + OPC8-trans-2-enoyl-CoA ⇌ OPC8-3-hydroxyacyl-CoA | intracellular | 4.2.1.17, 4.2.1.74 | MetaCyc_GH3X_1299_MONOMER or MetaCyc_GH3X_1553_MONOMER | -
R07894 | H(+) + NADH(2-) + OPC6-3-ketoacyl-CoA ⇌ OPC6-3-hydroxyacyl-CoA + NAD(+) | intracellular | 1.1.1.211, 1.1.1.35 | MetaCyc_GH3X_2896_MONOMER | -
R07893 | H2O + OPC6-trans-2-enoyl-CoA ⇌ OPC6-3-hydroxyacyl-CoA | intracellular | 4.2.1.17, 4.2.1.74 | MetaCyc_GH3X_1299_MONOMER or MetaCyc_GH3X_1553_MONOMER | -
R07898 | H(+) + NADH(2-) + OPC4-3-ketoacyl-CoA ⇌ OPC4-3-hydroxyacyl-CoA + NAD(+) | intracellular | 1.1.1.211, 1.1.1.35 | MetaCyc_GH3X_2896_MONOMER | -
R07897 | H2O + OPC4-trans-2-enoyl-CoA ⇌ OPC4-3-hydroxyacyl-CoA | intracellular | 4.2.1.17, 4.2.1.74 | MetaCyc_GH3X_1299_MONOMER or MetaCyc_GH3X_1553_MONOMER | -

Genes: FB2170_13968, MetaCyc_GH3X_2896_MONOMER, MetaCyc_GH3X_1299_MONOMER, MetaCyc_GH3X_1553_MONOMER